ecModel (SysBioChalmers/EnzymeConstrained_humanModels): Transport, extracellular (part 7 of 8)
Organism: Homo sapiens
2017 reactions and 152 genes.

reaction | equation | compartment | EC | gene rule | PMID
(reversible) | (R)-3-hydroxybutanoate [extracellular] + 2-hydroxybutyrate [cytosol] -> (R)-3-hydroxybutanoate [cytosol] + 2-hydroxybutyrate [extracellular] | several | - | SLC16A6 or SLC16A3 or SLC16A1 or SLC16A4 or SLC16A5 | -
(reversible) | 2-hydroxybutyrate [extracellular] + retinoate [cytosol] -> 2-hydroxybutyrate [cytosol] + retinoate [extracellular] | several | - | SLC16A6 or SLC16A3 or SLC16A1 or SLC16A4 or SLC16A5 | -
HMR_6020 | pyruvate [cytosol] + retinoate [extracellular] -> pyruvate [extracellular] + retinoate [cytosol] | several | - | SLC16A6 or SLC16A3 or SLC16A1 or SLC16A4 or SLC16A5 | -
HMR_4928 | H+ [extracellular] + pyruvate [extracellular] -> H+ [cytosol] + pyruvate [cytosol] | several | - | SLC16A6 or SLC16A3 or SLC16A1 or SLC16A4 or SLC16A5 | -
(reversible) | acetoacetate [extracellular] + pyruvate [cytosol] -> acetoacetate [cytosol] + pyruvate [extracellular] | several | - | SLC16A6 or SLC16A3 or SLC16A1 or SLC16A4 or SLC16A5 | -
HMR_6046 | acetoacetate [cytosol] + butyrate [extracellular] -> acetoacetate [extracellular] + butyrate [cytosol] | several | - | SLC16A6 or SLC16A3 or SLC16A1 or SLC16A4 or SLC16A5 | -
HMR_6025 | acetoacetate [extracellular] + AKG [cytosol] -> acetoacetate [cytosol] + AKG [extracellular] | several | - | SLC16A6 or SLC16A3 or SLC16A1 or SLC16A4 or SLC16A5 | -
(reversible) | acetate [extracellular] + acetoacetate [cytosol] -> acetate [cytosol] + acetoacetate [extracellular] | several | - | SLC16A6 or SLC16A3 or SLC16A1 or SLC16A4 or SLC16A5 | -
HMR_6031 | acetate [cytosol] + formate [extracellular] -> acetate [extracellular] + formate [cytosol] | several | - | SLC16A6 or SLC16A3 or SLC16A1 or SLC16A4 or SLC16A5 | -
HMR_6022 | acetate [extracellular] + AKG [cytosol] -> acetate [cytosol] + AKG [extracellular] | several | - | SLC16A6 or SLC16A3 or SLC16A1 or SLC16A4 or SLC16A5 | -
HMR_6032 | acetate [cytosol] + propanoate [extracellular] -> acetate [extracellular] + propanoate [cytosol] | several | - | SLC16A6 or SLC16A3 or SLC16A1 or SLC16A4 or SLC16A5 | -
HMR_6033 | acetate [extracellular] + L-lactate [cytosol] -> acetate [cytosol] + L-lactate [extracellular] | several | - | SLC16A6 or SLC16A3 or SLC16A1 or SLC16A4 or SLC16A5 | -
HMR_6034 | acetate [cytosol] + butyrate [extracellular] -> acetate [extracellular] + butyrate [cytosol] | several | - | SLC16A6 or SLC16A3 or SLC16A1 or SLC16A4 or SLC16A5 | -
(reversible) | acetate [extracellular] + pyruvate [cytosol] -> acetate [cytosol] + pyruvate [extracellular] | several | - | SLC16A6 or SLC16A3 or SLC16A1 or SLC16A4 or SLC16A5 | -
HMR_6035 | acetate [cytosol] + retinoate [extracellular] -> acetate [extracellular] + retinoate [cytosol] | several | - | SLC16A6 or SLC16A3 or SLC16A1 or SLC16A4 or SLC16A5 | -
(reversible) | acetate [extracellular] + formate [cytosol] -> acetate [cytosol] + formate [extracellular] | several | - | SLC16A6 or SLC16A3 or SLC16A1 or SLC16A4 or SLC16A5 | -
(reversible) | acetate [cytosol] + AKG [extracellular] -> acetate [extracellular] + AKG [cytosol] | several | - | SLC16A6 or SLC16A3 or SLC16A1 or SLC16A4 or SLC16A5 | -
(reversible) | acetate [extracellular] + propanoate [cytosol] -> acetate [cytosol] + propanoate [extracellular] | several | - | SLC16A6 or SLC16A3 or SLC16A1 or SLC16A4 or SLC16A5 | -
(reversible) | acetate [cytosol] + L-lactate [extracellular] -> acetate [extracellular] + L-lactate [cytosol] | several | - | SLC16A6 or SLC16A3 or SLC16A1 or SLC16A4 or SLC16A5 | -
(reversible) | acetate [extracellular] + butyrate [cytosol] -> acetate [cytosol] + butyrate [extracellular] | several | - | SLC16A6 or SLC16A3 or SLC16A1 or SLC16A4 or SLC16A5 | -
HMR_6027 | AKG [cytosol] + butyrate [extracellular] -> AKG [extracellular] + butyrate [cytosol] | several | - | SLC16A6 or SLC16A3 or SLC16A1 or SLC16A4 or SLC16A5 | -
HMR_4933 | AKG [extracellular] + Na+ [extracellular] -> AKG [cytosol] + Na+ [cytosol] | several | - | SLC25A19 | -
HMR_6014 | AKG [cytosol] + pyruvate [extracellular] -> AKG [extracellular] + pyruvate [cytosol] | several | - | SLC16A6 or SLC16A3 or SLC16A1 or SLC16A4 or SLC16A5 | -
HMR_5992 | AKG [extracellular] + 3 Na+ [extracellular] -> AKG [cytosol] + 3 Na+ [cytosol] | several | - | SLC13A3 | -
HMR_6023 | AKG [cytosol] + formate [extracellular] -> AKG [extracellular] + formate [cytosol] | several | - | SLC16A6 or SLC16A3 or SLC16A1 or SLC16A4 or SLC16A5 | -
(reversible) | AKG [extracellular] + pyruvate [cytosol] -> AKG [cytosol] + pyruvate [extracellular] | several | - | SLC16A6 or SLC16A3 or SLC16A1 or SLC16A4 or SLC16A5 | -
HMR_6024 | AKG [cytosol] + propanoate [extracellular] -> AKG [extracellular] + propanoate [cytosol] | several | - | SLC16A6 or SLC16A3 or SLC16A1 or SLC16A4 or SLC16A5 | -
(reversible) | AKG [extracellular] + formate [cytosol] -> AKG [cytosol] + formate [extracellular] | several | - | SLC16A6 or SLC16A3 or SLC16A1 or SLC16A4 or SLC16A5 | -
HMR_6026 | AKG [cytosol] + L-lactate [extracellular] -> AKG [extracellular] + L-lactate [cytosol] | several | - | SLC16A6 or SLC16A3 or SLC16A1 or SLC16A4 or SLC16A5 | -
(reversible) | AKG [extracellular] + propanoate [cytosol] -> AKG [cytosol] + propanoate [extracellular] | several | - | SLC16A6 or SLC16A3 or SLC16A1 or SLC16A4 or SLC16A5 | -
HMR_6028 | AKG [cytosol] + retinoate [extracellular] -> AKG [extracellular] + retinoate [cytosol] | several | - | SLC16A6 or SLC16A3 or SLC16A1 or SLC16A4 or SLC16A5 | -
(reversible) | acetoacetate [cytosol] + AKG [extracellular] -> acetoacetate [extracellular] + AKG [cytosol] | several | - | SLC16A6 or SLC16A3 or SLC16A1 or SLC16A4 or SLC16A5 | -
(reversible) | acetoacetate [extracellular] + formate [cytosol] -> acetoacetate [cytosol] + formate [extracellular] | several | - | SLC16A6 or SLC16A3 or SLC16A1 or SLC16A4 or SLC16A5 | -
(reversible) | acetoacetate [cytosol] + L-lactate [extracellular] -> acetoacetate [extracellular] + L-lactate [cytosol] | several | - | SLC16A6 or SLC16A3 or SLC16A1 or SLC16A4 or SLC16A5 | -
(reversible) | acetoacetate [extracellular] + propanoate [cytosol] -> acetoacetate [cytosol] + propanoate [extracellular] | several | - | SLC16A6 or SLC16A3 or SLC16A1 or SLC16A4 or SLC16A5 | -
HMR_6037 | formate [cytosol] + propanoate [extracellular] -> formate [extracellular] + propanoate [cytosol] | several | - | SLC16A6 or SLC16A3 or SLC16A1 or SLC16A4 or SLC16A5 | -
HMR_6038 | formate [extracellular] + L-lactate [cytosol] -> formate [cytosol] + L-lactate [extracellular] | several | - | SLC16A6 or SLC16A3 or SLC16A1 or SLC16A4 or SLC16A5 | -
HMR_6016 | formate [cytosol] + pyruvate [extracellular] -> formate [extracellular] + pyruvate [cytosol] | several | - | SLC16A6 or SLC16A3 or SLC16A1 or SLC16A4 or SLC16A5 | -
HMR_6039 | butyrate [cytosol] + formate [extracellular] -> butyrate [extracellular] + formate [cytosol] | several | - | SLC16A6 or SLC16A3 or SLC16A1 or SLC16A4 or SLC16A5 | -
HMR_6048 | butyrate [extracellular] + L-lactate [cytosol] -> butyrate [cytosol] + L-lactate [extracellular] | several | - | SLC16A6 or SLC16A3 or SLC16A1 or SLC16A4 or SLC16A5 | -
HMR_6019 | butyrate [cytosol] + pyruvate [extracellular] -> butyrate [extracellular] + pyruvate [cytosol] | several | - | SLC16A6 or SLC16A3 or SLC16A1 or SLC16A4 or SLC16A5 | -
(reversible) | butyrate [extracellular] + pyruvate [cytosol] -> butyrate [cytosol] + pyruvate [extracellular] | several | - | SLC16A6 or SLC16A3 or SLC16A1 or SLC16A4 or SLC16A5 | -
HMR_6043 | butyrate [cytosol] + propanoate [extracellular] -> butyrate [extracellular] + propanoate [cytosol] | several | - | SLC16A6 or SLC16A3 or SLC16A1 or SLC16A4 or SLC16A5 | -
(reversible) | butyrate [extracellular] + formate [cytosol] -> butyrate [cytosol] + formate [extracellular] | several | - | SLC16A6 or SLC16A3 or SLC16A1 or SLC16A4 or SLC16A5 | -
HMR_6051 | butyrate [cytosol] + retinoate [extracellular] -> butyrate [extracellular] + retinoate [cytosol] | several | - | SLC16A6 or SLC16A3 or SLC16A1 or SLC16A4 or SLC16A5 | -
(reversible) | butyrate [extracellular] + propanoate [cytosol] -> butyrate [cytosol] + propanoate [extracellular] | several | - | SLC16A6 or SLC16A3 or SLC16A1 or SLC16A4 or SLC16A5 | -
(reversible) | AKG [extracellular] + butyrate [cytosol] -> AKG [cytosol] + butyrate [extracellular] | several | - | SLC16A6 or SLC16A3 or SLC16A1 or SLC16A4 or SLC16A5 | -
HMR 9623 | AKG [cytosol] + dehydroepiandrosterone sulfate [extracellular] -> AKG [extracellular] + dehydroepiandrosterone sulfate [cytosol] | several | - | SLC22A7 or SLC22A11 | -
(reversible) | AKG [extracellular] + L-lactate [cytosol] -> AKG [cytosol] + L-lactate [extracellular] | several | - | SLC16A6 or SLC16A3 or SLC16A1 or SLC16A4 or SLC16A5 | -
HMR 9624 | AKG [cytosol] + estrone 3-sulfate [extracellular] -> AKG [extracellular] + estrone 3-sulfate [cytosol] | several | - | SLC22A7 or SLC22A11 | -
(reversible) | AKG [extracellular] + retinoate [cytosol] -> AKG [cytosol] + retinoate [extracellular] | several | - | SLC16A6 or SLC16A3 or SLC16A1 or SLC16A4 or SLC16A5 | -
(reversible) | 2-hydroxybutyrate [extracellular] + AKG [cytosol] -> 2-hydroxybutyrate [cytosol] + AKG [extracellular] | several | - | SLC16A6 or SLC16A3 or SLC16A1 or SLC16A4 or SLC16A5 | -
HMR_6040 | formate [cytosol] + retinoate [extracellular] -> formate [extracellular] + retinoate [cytosol] | several | - | SLC16A6 or SLC16A3 or SLC16A1 or SLC16A4 or SLC16A5 | -
(reversible) | formate [extracellular] + pyruvate [cytosol] -> formate [cytosol] + pyruvate [extracellular] | several | - | SLC16A6 or SLC16A3 or SLC16A1 or SLC16A4 or SLC16A5 | -
(reversible) | formate [cytosol] + L-lactate [extracellular] -> formate [extracellular] + L-lactate [cytosol] | several | - | SLC16A6 or SLC16A3 or SLC16A1 or SLC16A4 or SLC16A5 | -
(reversible) | formate [extracellular] + propanoate [cytosol] -> formate [cytosol] + propanoate [extracellular] | several | - | SLC16A6 or SLC16A3 or SLC16A1 or SLC16A4 or SLC16A5 | -
HMR_6042 | L-lactate [cytosol] + propanoate [extracellular] -> L-lactate [extracellular] + propanoate [cytosol] | several | - | SLC16A6 or SLC16A3 or SLC16A1 or SLC16A4 or SLC16A5 | -
HMR_5998 | H+ [extracellular] + L-lactate [extracellular] -> H+ [cytosol] + L-lactate [cytosol] | several | - | SLC16A6 or SLC16A3 or SLC16A1 or SLC16A4 or SLC16A5 | -
HMR_6018 | L-lactate [cytosol] + pyruvate [extracellular] -> L-lactate [extracellular] + pyruvate [cytosol] | several | - | SLC16A6 or SLC16A3 or SLC16A1 or SLC16A4 or SLC16A5 | -
(reversible) | L-lactate [extracellular] + pyruvate [cytosol] -> L-lactate [cytosol] + pyruvate [extracellular] | several | - | SLC16A6 or SLC16A3 or SLC16A1 or SLC16A4 or SLC16A5 | -
HMR_6049 | L-lactate [cytosol] + retinoate [extracellular] -> L-lactate [extracellular] + retinoate [cytosol] | several | - | SLC16A6 or SLC16A3 or SLC16A1 or SLC16A4 or SLC16A5 | -
(reversible) | L-lactate [extracellular] + propanoate [cytosol] -> L-lactate [cytosol] + propanoate [extracellular] | several | - | SLC16A6 or SLC16A3 or SLC16A1 or SLC16A4 or SLC16A5 | -
(reversible) | propanoate [extracellular] + pyruvate [cytosol] -> propanoate [cytosol] + pyruvate [extracellular] | several | - | SLC16A6 or SLC16A3 or SLC16A1 or SLC16A4 or SLC16A5 | -
HMR_6017 | propanoate [cytosol] + pyruvate [extracellular] -> propanoate [extracellular] + pyruvate [cytosol] | several | - | SLC16A6 or SLC16A3 or SLC16A1 or SLC16A4 or SLC16A5 | -
(reversible) | propanoate [extracellular] + retinoate [cytosol] -> propanoate [cytosol] + retinoate [extracellular] | several | - | SLC16A6 or SLC16A3 or SLC16A1 or SLC16A4 or SLC16A5 | -
HMR_6044 | propanoate [cytosol] + retinoate [extracellular] -> propanoate [extracellular] + retinoate [cytosol] | several | - | SLC16A6 or SLC16A3 or SLC16A1 or SLC16A4 or SLC16A5 | -
(reversible) | acetoacetate [extracellular] + retinoate [cytosol] -> acetoacetate [cytosol] + retinoate [extracellular] | several | - | SLC16A6 or SLC16A3 or SLC16A1 or SLC16A4 or SLC16A5 | -
(reversible) | pyruvate [extracellular] + retinoate [cytosol] -> pyruvate [cytosol] + retinoate [extracellular] | several | - | SLC16A6 or SLC16A3 or SLC16A1 or SLC16A4 or SLC16A5 | -
(reversible) | acetate [extracellular] + retinoate [cytosol] -> acetate [cytosol] + retinoate [extracellular] | several | - | SLC16A6 or SLC16A3 or SLC16A1 or SLC16A4 or SLC16A5 | -
(reversible) | formate [extracellular] + retinoate [cytosol] -> formate [cytosol] + retinoate [extracellular] | several | - | SLC16A6 or SLC16A3 or SLC16A1 or SLC16A4 or SLC16A5 | -
(reversible) | L-lactate [extracellular] + retinoate [cytosol] -> L-lactate [cytosol] + retinoate [extracellular] | several | - | SLC16A6 or SLC16A3 or SLC16A1 or SLC16A4 or SLC16A5 | -
(reversible) | butyrate [extracellular] + retinoate [cytosol] -> butyrate [cytosol] + retinoate [extracellular] | several | - | SLC16A6 or SLC16A3 or SLC16A1 or SLC16A4 or SLC16A5 | -
(reversible) | acetoacetate [extracellular] + butyrate [cytosol] -> acetoacetate [cytosol] + butyrate [extracellular] | several | - | SLC16A6 or SLC16A3 or SLC16A1 or SLC16A4 or SLC16A5 | -
(arm) | butyrate -> pmet_HMR_0155 | extracellular | - | FABP3 or SLC27A1 or CD36 or SLC27A3 or FABP1 or FABP5 or SLC27A4 or FABP4 | -
(No1) | pmet_HMR_0155 [extracellular] + 6.342e-06 prot_P05413 [extracellular] -> butyrate [cytosol] | several | - | FABP3 | -
(reversible) | butyrate [cytosol] + L-lactate [extracellular] -> butyrate [extracellular] + L-lactate [cytosol] | several | - | SLC16A6 or SLC16A3 or SLC16A1 or SLC16A4 or SLC16A5 | -
(reversible) (arm) | butyrate -> pmet_HMR_0155_REV | cytosol | - | FABP3 or SLC27A1 or CD36 or SLC27A3 or FABP1 or FABP5 or SLC27A4 or FABP4 | -
(reversible) (No1) | 6.342e-06 prot_P05413 [extracellular] + pmet_HMR_0155_REV [cytosol] -> butyrate [extracellular] | several | - | FABP3 | -
(reversible) (No2) | 6.342e-06 prot_Q6PCB7 [extracellular] + pmet_HMR_0155_REV [cytosol] -> butyrate [extracellular] | several | - | SLC27A1 | -
(reversible) (No3) | 6.342e-06 prot_P16671 [extracellular] + pmet_HMR_0155_REV [cytosol] -> butyrate [extracellular] | several | - | CD36 | -
(reversible) (No4) | 6.342e-06 prot_Q5K4L6 [extracellular] + pmet_HMR_0155_REV [cytosol] -> butyrate [extracellular] | several | - | SLC27A3 | -
(reversible) (No5) | 6.342e-06 prot_P07148 [extracellular] + pmet_HMR_0155_REV [cytosol] -> butyrate [extracellular] | several | - | FABP1 | -
(reversible) (No6) | 6.342e-06 prot_Q01469 [extracellular] + pmet_HMR_0155_REV [cytosol] -> butyrate [extracellular] | several | - | FABP5 | -
(reversible) (No7) | 6.342e-06 prot_Q6P1M0 [extracellular] + pmet_HMR_0155_REV [cytosol] -> butyrate [extracellular] | several | - | SLC27A4 | -
(reversible) (No8) | 6.342e-06 prot_P15090 [extracellular] + pmet_HMR_0155_REV [cytosol] -> butyrate [extracellular] | several | - | FABP4 | -
(No2) | 6.342e-06 prot_Q6PCB7 [extracellular] + pmet_HMR_0155 [extracellular] -> butyrate [cytosol] | several | - | SLC27A1 | -
(No3) | 6.342e-06 prot_P16671 [extracellular] + pmet_HMR_0155 [extracellular] -> butyrate [cytosol] | several | - | CD36 | -
(No4) | 6.342e-06 prot_Q5K4L6 [extracellular] + pmet_HMR_0155 [extracellular] -> butyrate [cytosol] | several | - | SLC27A3 | -
(No5) | 6.342e-06 prot_P07148 [extracellular] + pmet_HMR_0155 [extracellular] -> butyrate [cytosol] | several | - | FABP1 | -
(No6) | pmet_HMR_0155 [extracellular] + 6.342e-06 prot_Q01469 [extracellular] -> butyrate [cytosol] | several | - | FABP5 | -
(No7) | 6.342e-06 prot_Q6P1M0 [extracellular] + pmet_HMR_0155 [extracellular] -> butyrate [cytosol] | several | - | SLC27A4 | -
(No8) | 6.342e-06 prot_P15090 [extracellular] + pmet_HMR_0155 [extracellular] -> butyrate [cytosol] | several | - | FABP4 | -
HMR_9601 | beta-alanine [extracellular] + chloride [extracellular] + 2 Na+ [extracellular] -> beta-alanine [cytosol] + chloride [cytosol] + 2 Na+ [cytosol] | several | - | SLC6A14 or SLC6A6 or SLC6A9 | -
HMR 9602 | beta-alanine [extracellular] + 2 chloride [extracellular] + 3 Na+ [extracellular] -> beta-alanine [cytosol] + 2 chloride [cytosol] + 3 Na+ [cytosol] | several | - | SLC6A12 | -
HMR 9603 | betaine [extracellular] + 2 chloride [extracellular] + 3 Na+ [extracellular] -> betaine [cytosol] + 2 chloride [cytosol] + 3 Na+ [cytosol] | several | - | SLC6A12 | -
HMR 9604 | 4-aminobutyrate [extracellular] + 2 chloride [extracellular] + 3 Na+ [extracellular] -> 4-aminobutyrate [cytosol] + 2 chloride [cytosol] + 3 Na+ [cytosol] | several | - | SLC6A12 | -
HMR 9613 | 4-aminobutyrate [extracellular] + chloride [extracellular] + 2 Na+ [extracellular] -> 4-aminobutyrate [cytosol] + chloride [cytosol] + 2 Na+ [cytosol] | several | - | SLC6A11 | -
HMR_7651 | estradiol-17beta 3-glucuronide [extracellular] + HCO3- [cytosol] -> estradiol-17beta 3-glucuronide [cytosol] + HCO3- [extracellular] | several | - | SLCO4A1 | -
HMR_7650 | ATP [cytosol] + estradiol-17beta 3-glucuronide [cytosol] + H2O [cytosol] -> ADP [cytosol] + estradiol-17beta 3-glucuronide [extracellular] + Pi [cytosol] | several | - | ABCC4 | -
HMR_8076 | 2 HCO3- [cytosol] + Na+ [cytosol] -> 2 HCO3- [extracellular] + Na+ [extracellular] | several | - | SLC4A7 | -
HMR_8077 | 3 HCO3- [cytosol] + Na+ [cytosol] -> 3 HCO3- [extracellular] + Na+ [extracellular] | several | - | SLC4A7 | -
HMR_8847 | dehydroepiandrosterone sulfate [extracellular] + HCO3- [cytosol] -> dehydroepiandrosterone sulfate [cytosol] + HCO3- [extracellular] | several | - | SLCO2B1 | -
HMR_5445 | ATP [cytosol] + H2O [cytosol] + S-glutathionyl-ethacrynic acid [cytosol] -> ADP [cytosol] + Pi [cytosol] + S-glutathionyl-ethacrynic acid [extracellular] | several | - | ABCC5 | -
HMR_5444 | ATP [cytosol] + H2O [cytosol] + S-glutathionyl-2-4-dinitrobenzene [cytosol] -> ADP [cytosol] + Pi [cytosol] + S-glutathionyl-2-4-dinitrobenzene [extracellular] | several | - | ABCC5 | -
HMR_6244 | 2 K+ [cytosol] + 2 Na+ [extracellular] + serotonin [extracellular] -> 2 K+ [extracellular] + 2 Na+ [cytosol] + serotonin [cytosol] | several | - | SLC6A4 | -
HMR_6243 | serotonin [cytosol] -> serotonin [extracellular] | several | - | SLC22A3 or SLC29A4 | -
(reversible) | serotonin [extracellular] -> serotonin [cytosol] | several | - | SLC22A3 or SLC29A4 | -
(reversible) | noradrenaline [extracellular] -> noradrenaline [cytosol] | several | - | SLC22A3 or SLC29A4 | -
HMR_6241 | noradrenaline [cytosol] -> noradrenaline [extracellular] | several | - | SLC22A3 or SLC29A4 | -
HMR_7637 | 2 ATP [cytosol] + 2 H2O [cytosol] + 3 noradrenaline [cytosol] -> 2 ADP [cytosol] + 3 noradrenaline [extracellular] + 2 Pi [cytosol] | several | - | SLC18A2 | -
HMR 9581 | guanidine [cytosol] -> guanidine [extracellular] | several | - | SLC22A3 | -
HMR 9582 | guanidine [extracellular] + H+ [extracellular] -> guanidine [cytosol] + H+ [cytosol] | several | - | SLC47A1 | -
(reversible) | guanidine [extracellular] -> guanidine [cytosol] | several | - | SLC22A3 | -
HMR 9583 | metformin [cytosol] -> metformin [extracellular] | several | - | SLC22A2 or SLC22A1 | -
HMR 9584 | H+ [extracellular] + metformin [extracellular] -> H+ [cytosol] + metformin [cytosol] | several | - | SLC47A1 | -
(reversible) | metformin [extracellular] -> metformin [cytosol] | several | - | SLC22A2 or SLC22A1 | -
HMR_0018 | cholesterol [cytosol] -> cholesterol [extracellular] | several | - | NPC1L1 | -
(reversible) | cholesterol [extracellular] -> cholesterol [cytosol] | several | - | NPC1L1 | -
HMR_1911 | ATP [cytosol] + cholesterol [cytosol] + H2O [cytosol] -> ADP [cytosol] + cholesterol [extracellular] + Pi [cytosol] | several | - | ABCG5 or ABCG8 or ABCA1 | -
(No1) | cholesterol [cytosol] + PAPS [cytosol] + 0.021368 prot_O00204 [extracellular] -> cholesterol-sulfate [cytosol] + PAP [cytosol] | several | - | SULT2B1 | -
HMR 0194 | ATP [cytosol] + H2O [cytosol] + tridecylic acid [cytosol] -> ADP [cytosol] + Pi [cytosol] + tridecylic acid [extracellular] | several | - | ABCA1 | -
(arm) | tridecylic acid -> pmet_HMR_0191 | extracellular | - | FABP3 or SLC27A1 or CD36 or SLC27A3 or FABP1 or FABP5 or SLC27A4 or FABP4 | -
(No1) | 4.6296e-05 prot_P05413 [extracellular] + pmet_HMR_0191 [extracellular] -> tridecylic acid [cytosol] | several | - | FABP3 | -
(No2) | 4.6296e-05 prot_Q6PCB7 [extracellular] + pmet_HMR_0191 [extracellular] -> tridecylic acid [cytosol] | several | - | SLC27A1 | -
(No3) | 4.6296e-05 prot_P16671 [extracellular] + pmet_HMR_0191 [extracellular] -> tridecylic acid [cytosol] | several | - | CD36 | -
(No4) | 4.6296e-05 prot_Q5K4L6 [extracellular] + pmet_HMR_0191 [extracellular] -> tridecylic acid [cytosol] | several | - | SLC27A3 | -
(No5) | 4.6296e-05 prot_P07148 [extracellular] + pmet_HMR_0191 [extracellular] -> tridecylic acid [cytosol] | several | - | FABP1 | -
(No6) | 4.6296e-05 prot_Q01469 [extracellular] + pmet_HMR_0191 [extracellular] -> tridecylic acid [cytosol] | several | - | FABP5 | -
(No7) | 4.6296e-05 prot_Q6P1M0 [extracellular] + pmet_HMR_0191 [extracellular] -> tridecylic acid [cytosol] | several | - | SLC27A4 | -
(No8) | 4.6296e-05 prot_P15090 [extracellular] + pmet_HMR_0191 [extracellular] -> tridecylic acid [cytosol] | several | - | FABP4 | -
HMR_0198 | ATP [cytosol] + H2O [cytosol] + myristic acid [cytosol] -> ADP [cytosol] + myristic acid [extracellular] + Pi [cytosol] | several | - | ABCA1 | -
(arm) | myristic acid -> pmet_HMR_0195 | extracellular | - | FABP3 or SLC27A1 or CD36 or SLC27A3 or FABP1 or FABP5 or SLC27A4 or FABP4 | -
(No1) | 4.6296e-05 prot_P05413 [extracellular] + pmet_HMR_0195 [extracellular] -> myristic acid [cytosol] | several | - | FABP3 | -
(No2) | 4.6296e-05 prot_Q6PCB7 [extracellular] + pmet_HMR_0195 [extracellular] -> myristic acid [cytosol] | several | - | SLC27A1 | -
(No3) | 4.6296e-05 prot_P16671 [extracellular] + pmet_HMR_0195 [extracellular] -> myristic acid [cytosol] | several | - | CD36 | -
(No4) | 4.6296e-05 prot_Q5K4L6 [extracellular] + pmet_HMR_0195 [extracellular] -> myristic acid [cytosol] | several | - | SLC27A3 | -
(No5) | 4.6296e-05 prot_P07148 [extracellular] + pmet_HMR_0195 [extracellular] -> myristic acid [cytosol] | several | - | FABP1 | -
(No6) | 4.6296e-05 prot_Q01469 [extracellular] + pmet_HMR_0195 [extracellular] -> myristic acid [cytosol] | several | - | FABP5 | -
(No7) | 4.6296e-05 prot_Q6P1M0 [extracellular] + pmet_HMR_0195 [extracellular] -> myristic acid [cytosol] | several | - | SLC27A4 | -
(No8) | 4.6296e-05 prot_P15090 [extracellular] + pmet_HMR_0195 [extracellular] -> myristic acid [cytosol] | several | - | FABP4 | -
HMR 0211 | ATP [cytosol] + H2O [cytosol] + physeteric acid [cytosol] -> ADP [cytosol] + physeteric acid [extracellular] + Pi [cytosol] | several | - | ABCA1 | -
(arm) | physeteric acid -> pmet_HMR_0208 | extracellular | - | FABP3 or SLC27A1 or CD36 or SLC27A3 or FABP1 or FABP5 or SLC27A4 or FABP4 | -
(No1) | 4.6296e-05 prot_P05413 [extracellular] + pmet_HMR_0208 [extracellular] -> physeteric acid [cytosol] | several | - | FABP3 | -
(No2) | 4.6296e-05 prot_Q6PCB7 [extracellular] + pmet_HMR_0208 [extracellular] -> physeteric acid [cytosol] | several | - | SLC27A1 | -
(No3) | 4.6296e-05 prot_P16671 [extracellular] + pmet_HMR_0208 [extracellular] -> physeteric acid [cytosol] | several | - | CD36 | -
(No4) | 4.6296e-05 prot_Q5K4L6 [extracellular] + pmet_HMR_0208 [extracellular] -> physeteric acid [cytosol] | several | - | SLC27A3 | -
(No5) | 4.6296e-05 prot_P07148 [extracellular] + pmet_HMR_0208 [extracellular] -> physeteric acid [cytosol] | several | - | FABP1 | -
(No6) | 4.6296e-05 prot_Q01469 [extracellular] + pmet_HMR_0208 [extracellular] -> physeteric acid [cytosol] | several | - | FABP5 | -
(No7) | 4.6296e-05 prot_Q6P1M0 [extracellular] + pmet_HMR_0208 [extracellular] -> physeteric acid [cytosol] | several | - | SLC27A4 | -
(No8) | 4.6296e-05 prot_P15090 [extracellular] + pmet_HMR_0208 [extracellular] -> physeteric acid [cytosol] | several | - | FABP4 | -
HMR 0215 | ATP [cytosol] + H2O [cytosol] + pentadecylic acid [cytosol] -> ADP [cytosol] + pentadecylic acid [extracellular] + Pi [cytosol] | several | - | ABCA1 | -
(arm) | pentadecylic acid -> pmet_HMR_0212 | extracellular | - | FABP3 or SLC27A1 or CD36 or SLC27A3 or FABP1 or FABP5 or SLC27A4 or FABP4 | -
(No1) | 4.6296e-05 prot_P05413 [extracellular] + pmet_HMR_0212 [extracellular] -> pentadecylic acid [cytosol] | several | - | FABP3 | -
(No2) | 4.6296e-05 prot_Q6PCB7 [extracellular] + pmet_HMR_0212 [extracellular] -> pentadecylic acid [cytosol] | several | - | SLC27A1 | -
(No3) | 4.6296e-05 prot_P16671 [extracellular] + pmet_HMR_0212 [extracellular] -> pentadecylic acid [cytosol] | several | - | CD36 | -
(No4) | 4.6296e-05 prot_Q5K4L6 [extracellular] + pmet_HMR_0212 [extracellular] -> pentadecylic acid [cytosol] | several | - | SLC27A3 | -
(No5) | 4.6296e-05 prot_P07148 [extracellular] + pmet_HMR_0212 [extracellular] -> pentadecylic acid [cytosol] | several | - | FABP1 | -
(No6) | 4.6296e-05 prot_Q01469 [extracellular] + pmet_HMR_0212 [extracellular] -> pentadecylic acid [cytosol] | several | - | FABP5 | -
(No7) | 4.6296e-05 prot_Q6P1M0 [extracellular] + pmet_HMR_0212 [extracellular] -> pentadecylic acid [cytosol] | several | - | SLC27A4 | -
(No8) | 4.6296e-05 prot_P15090 [extracellular] + pmet_HMR_0212 [extracellular] -> pentadecylic acid [cytosol] | several | - | FABP4 | -
HMR_0224 | ATP [cytosol] + H2O [cytosol] + palmitate [cytosol] -> ADP [cytosol] + palmitate [extracellular] + Pi [cytosol] | several | - | ABCA1 | -
(arm) | palmitate -> pmet_HMR_0216 | extracellular | - | FABP3 or SLC27A1 or CD36 or SLC27A3 or FABP1 or FABP5 or SLC27A4 or FABP4 | -
(No1) | 0.010684 prot_P05413 [extracellular] + pmet_HMR_0216 [extracellular] -> palmitate [cytosol] | several | - | FABP3 | -
(No2) | 0.010684 prot_Q6PCB7 [extracellular] + pmet_HMR_0216 [extracellular] -> palmitate [cytosol] | several | - | SLC27A1 | -
(No3) | 0.010684 prot_P16671 [extracellular] + pmet_HMR_0216 [extracellular] -> palmitate [cytosol] | several | - | CD36 | -
(No4) | 0.010684 prot_Q5K4L6 [extracellular] + pmet_HMR_0216 [extracellular] -> palmitate [cytosol] | several | - | SLC27A3 | -
(No5) | 0.010684 prot_P07148 [extracellular] + pmet_HMR_0216 [extracellular] -> palmitate [cytosol] | several | - | FABP1 | -
(No6) | 0.010684 prot_Q01469 [extracellular] + pmet_HMR_0216 [extracellular] -> palmitate [cytosol] | several | - | FABP5 | -
(No7) | 0.010684 prot_Q6P1M0 [extracellular] + pmet_HMR_0216 [extracellular] -> palmitate [cytosol] | several | - | SLC27A4 | -
(No8) | 0.010684 prot_P15090 [extracellular] + pmet_HMR_0216 [extracellular] -> palmitate [cytosol] | several | - | FABP4 | -
(arm) | Na+ + palmitate -> pmet_HMR_8939 | extracellular | - | SLC27A1 or SLC27A3 or SLC27A4 | -
(No1) | 0.010684 prot_Q6PCB7 [extracellular] + pmet_HMR_8939 [extracellular] -> Na+ [cytosol] + palmitate [cytosol] | several | - | SLC27A1 | -
(No2) | 0.010684 prot_Q5K4L6 [extracellular] + pmet_HMR_8939 [extracellular] -> Na+ [cytosol] + palmitate [cytosol] | several | - | SLC27A3 | -
(No3) | 0.010684 prot_Q6P1M0 [extracellular] + pmet_HMR_8939 [extracellular] -> Na+ [cytosol] + palmitate [cytosol] | several | - | SLC27A4 | -
HMR_0231 | ATP [cytosol] + H2O [cytosol] + palmitolate [cytosol] -> ADP [cytosol] + palmitolate [extracellular] + Pi [cytosol] | several | - | ABCA1 | -
(arm) | palmitolate -> pmet_HMR_0225 | extracellular | - | FABP3 or SLC27A1 or CD36 or SLC27A3 or FABP1 or FABP5 or SLC27A4 or FABP4 | -
(No1) | 4.6296e-05 prot_P05413 [extracellular] + pmet_HMR_0225 [extracellular] -> palmitolate [cytosol] | several | - | FABP3 | -
(No2) | 4.6296e-05 prot_Q6PCB7 [extracellular] + pmet_HMR_0225 [extracellular] -> palmitolate [cytosol] | several | - | SLC27A1 | -
(No3) | 4.6296e-05 prot_P16671 [extracellular] + pmet_HMR_0225 [extracellular] -> palmitolate [cytosol] | several | - | CD36 | -
(No4) | 4.6296e-05 prot_Q5K4L6 [extracellular] + pmet_HMR_0225 [extracellular] -> palmitolate [cytosol] | several | - | SLC27A3 | -
(No5) | 4.6296e-05 prot_P07148 [extracellular] + pmet_HMR_0225 [extracellular] -> palmitolate [cytosol] | several | - | FABP1 | -
(No6) | 4.6296e-05 prot_Q01469 [extracellular] + pmet_HMR_0225 [extracellular] -> palmitolate [cytosol] | several | - | FABP5 | -
(No7) | 4.6296e-05 prot_Q6P1M0 [extracellular] + pmet_HMR_0225 [extracellular] -> palmitolate [cytosol] | several | - | SLC27A4 | -
(No8) | 4.6296e-05 prot_P15090 [extracellular] + pmet_HMR_0225 [extracellular] -> palmitolate [cytosol] | several | - | FABP4 | -
HMR 0253 | ATP [cytosol] + H2O [cytosol] + stearate [cytosol] -> ADP [cytosol] + Pi [cytosol] + stearate [extracellular] | several | - | ABCA1 | -
(arm) | stearate -> pmet_HMR_0248 | extracellular | - | FABP3 or SLC27A1 or CD36 or SLC27A3 or FABP1 or FABP5 or SLC27A4 or FABP4 | -
(No1) | 0.0044803 prot_P05413 [extracellular] + pmet_HMR_0248 [extracellular] -> stearate [cytosol] | several | - | FABP3 | -
(No2) | 0.0044803 prot_Q6PCB7 [extracellular] + pmet_HMR_0248 [extracellular] -> stearate [cytosol] | several | - | SLC27A1 | -
(No3) | 0.0044803 prot_P16671 [extracellular] + pmet_HMR_0248 [extracellular] -> stearate [cytosol] | several | - | CD36 | -
(No4) | 0.0044803 prot_Q5K4L6 [extracellular] + pmet_HMR_0248 [extracellular] -> stearate [cytosol] | several | - | SLC27A3 | -
(No5) | 0.0044803 prot_P07148 [extracellular] + pmet_HMR_0248 [extracellular] -> stearate [cytosol] | several | - | FABP1 | -
(No6) | 0.0044803 prot_Q01469 [extracellular] + pmet_HMR_0248 [extracellular] -> stearate [cytosol] | several | - | FABP5 | -
(No7) | 0.0044803 prot_Q6P1M0 [extracellular] + pmet_HMR_0248 [extracellular] -> stearate [cytosol] | several | - | SLC27A4 | -
(No8) | 0.0044803 prot_P15090 [extracellular] + pmet_HMR_0248 [extracellular] -> stearate [cytosol] | several | - | FABP4 | -
(arm) | Na+ + stearate -> pmet_HMR_8941 | extracellular | - | SLC27A1 or SLC27A3 or SLC27A4 | -
(No1) | 0.0044803 prot_Q6PCB7 [extracellular] + pmet_HMR_8941 [extracellular] -> Na+ [cytosol] + stearate [cytosol] | several | - | SLC27A1 | -
(No2) | 0.0044803 prot_Q5K4L6 [extracellular] + pmet_HMR_8941 [extracellular] -> Na+ [cytosol] + stearate [cytosol] | several | - | SLC27A3 | -
(No3) | 0.0044803 prot_Q6P1M0 [extracellular] + pmet_HMR_8941 [extracellular] -> Na+ [cytosol] + stearate [cytosol] | several | - | SLC27A4 | -
HMR_0265 | ATP [cytosol] + H2O [cytosol] + oleate [cytosol] -> ADP [cytosol] + oleate [extracellular] + Pi [cytosol] | several | - | ABCA1 | -
(arm) | oleate -> pmet_HMR_0262 | extracellular | - | FABP3 or SLC27A1 or CD36 or SLC27A3 or FABP1 or FABP5 or SLC27A4 or FABP4 | -
(No1) | 4.6296e-05 prot_P05413 [extracellular] + pmet_HMR_0262 [extracellular] -> oleate [cytosol] | several | - | FABP3 | -
(No2) | 4.6296e-05 prot_Q6PCB7 [extracellular] + pmet_HMR_0262 [extracellular] -> oleate [cytosol] | several | - | SLC27A1 | -
(No3) | 4.6296e-05 prot_P16671 [extracellular] + pmet_HMR_0262 [extracellular] -> oleate [cytosol] | several | - | CD36 | -
(No4) | 4.6296e-05 prot_Q5K4L6 [extracellular] + pmet_HMR_0262 [extracellular] -> oleate [cytosol] | several | - | SLC27A3 | -
(No5) | 4.6296e-05 prot_P07148 [extracellular] + pmet_HMR_0262 [extracellular] -> oleate [cytosol] | several | - | FABP1 | -
(No6) | 4.6296e-05 prot_Q01469 [extracellular] + pmet_HMR_0262 [extracellular] -> oleate [cytosol] | several | - | FABP5 | -
(No7) | 4.6296e-05 prot_Q6P1M0 [extracellular] + pmet_HMR_0262 [extracellular] -> oleate [cytosol] | several | - | SLC27A4 | -
(No8) | 4.6296e-05 prot_P15090 [extracellular] + pmet_HMR_0262 [extracellular] -> oleate [cytosol] | several | - | FABP4 | -
(arm) | Na+ + oleate -> pmet_HMR_8940 | extracellular | - | SLC27A1 or SLC27A3 or SLC27A4 | -
(No1) | 4.6296e-05 prot_Q6PCB7 [extracellular] + pmet_HMR_8940 [extracellular] -> Na+ [cytosol] + oleate [cytosol] | several | - | SLC27A1 | -
(No2) | 4.6296e-05 prot_Q5K4L6 [extracellular] + pmet_HMR_8940 [extracellular] -> Na+ [cytosol] + oleate [cytosol] | several | - | SLC27A3 | -
(No3) | 4.6296e-05 prot_Q6P1M0 [extracellular] + pmet_HMR_8940 [extracellular] -> Na+ [cytosol] + oleate [cytosol] | several | - | SLC27A4 | -
HMR 0281 | ATP [cytosol] + H2O [cytosol] + nonadecylic acid [cytosol] -> ADP [cytosol] + nonadecylic acid [extracellular] + Pi [cytosol] | several | - | ABCA1 | -
(arm) | nonadecylic acid -> pmet_HMR_0278 | extracellular | - | FABP3 or SLC27A1 or CD36 or SLC27A3 or FABP1 or FABP5 or SLC27A4 or FABP4 | -
(No1) | 4.6296e-05 prot_P05413 [extracellular] + pmet_HMR_0278 [extracellular] -> nonadecylic acid [cytosol] | several | - | FABP3 | -
(No2) | 4.6296e-05 prot_Q6PCB7 [extracellular] + pmet_HMR_0278 [extracellular] -> nonadecylic acid [cytosol] | several | - | SLC27A1 | -
(No3) | 4.6296e-05 prot_P16671 [extracellular] + pmet_HMR_0278 [extracellular] -> nonadecylic acid [cytosol] | several | - | CD36 | -
(No4) | 4.6296e-05 prot_Q5K4L6 [extracellular] + pmet_HMR_0278 [extracellular] -> nonadecylic acid [cytosol] | several | - | SLC27A3 | -
(No5) | 4.6296e-05 prot_P07148 [extracellular] + pmet_HMR_0278 [extracellular] -> nonadecylic acid [cytosol] | several | - | FABP1 | -
(No6) | 4.6296e-05 prot_Q01469 [extracellular] + pmet_HMR_0278 [extracellular] -> nonadecylic acid [cytosol] | several | - | FABP5 | -
(No7) | 4.6296e-05 prot_Q6P1M0 [extracellular] + pmet_HMR_0278 [extracellular] -> nonadecylic acid [cytosol] | several | - | SLC27A4 | -
(No8) | 4.6296e-05 prot_P15090 [extracellular] + pmet_HMR_0278 [extracellular] -> nonadecylic acid [cytosol] | several | - | FABP4 | -
HMR 0329 | ATP [cytosol] + H2O [cytosol] + tricosanoic acid [cytosol] -> ADP [cytosol] + Pi [cytosol] + tricosanoic acid [extracellular] | several | - | ABCA1 | -
(arm) | tricosanoic acid -> pmet_HMR_0326 | extracellular | - | FABP3 or SLC27A1 or CD36 or SLC27A3 or FABP1 or FABP5 or SLC27A4 or FABP4 | -
(No1) | 4.6296e-05 prot_P05413 [extracellular] + pmet_HMR_0326 [extracellular] -> tricosanoic acid [cytosol] | several | - | FABP3 | -
(No2) | 4.6296e-05 prot_Q6PCB7 [extracellular] + pmet_HMR_0326 [extracellular] -> tricosanoic acid [cytosol] | several | - | SLC27A1 | -
(No3) | 4.6296e-05 prot_P16671 [extracellular] + pmet_HMR_0326 [extracellular] -> tricosanoic acid [cytosol] | several | - | CD36 | -
(No4) | 4.6296e-05 prot_Q5K4L6 [extracellular] + pmet_HMR_0326 [extracellular] -> tricosanoic acid [cytosol] | several | - | SLC27A3 | -
(No5) | 4.6296e-05 prot_P07148 [extracellular] + pmet_HMR_0326 [extracellular] -> tricosanoic acid [cytosol] | several | - | FABP1 | -
(No6) | 4.6296e-05 prot_Q01469 [extracellular] + pmet_HMR_0326 [extracellular] -> tricosanoic acid [cytosol] | several | - | FABP5 | -
(No7) | 4.6296e-05 prot_Q6P1M0 [extracellular] + pmet_HMR_0326 [extracellular] -> tricosanoic acid [cytosol] | several | - | SLC27A4 | -
(No8) | 4.6296e-05 prot_P15090 [extracellular] + pmet_HMR_0326 [extracellular] -> tricosanoic acid [cytosol] | several | - | FABP4 | -
HMR_0339 | ATP [cytosol] + H2O [cytosol] + nervonic acid [cytosol] -> ADP [cytosol] + nervonic acid [extracellular] + Pi [cytosol] | several | - | ABCA1 | -
(arm) | nervonic acid -> pmet_HMR_0336 | extracellular | - | FABP3 or SLC27A1 or CD36 or SLC27A3 or FABP1 or FABP5 or SLC27A4 or FABP4 | -
(No1) | 4.6296e-05 prot_P05413 [extracellular] + pmet_HMR_0336 [extracellular] -> nervonic acid [cytosol] | several | - | FABP3 | -
(No2) | 4.6296e-05 prot_Q6PCB7 [extracellular] + pmet_HMR_0336 [extracellular] -> nervonic acid [cytosol] | several | - | SLC27A1 | -
(No3) | 4.6296e-05 prot_P16671 [extracellular] + pmet_HMR_0336 [extracellular] -> nervonic acid [cytosol] | several | - | CD36 | -
(No4) | 4.6296e-05 prot_Q5K4L6 [extracellular] + pmet_HMR_0336 [extracellular] -> nervonic acid [cytosol] | several | - | SLC27A3 | -
(No5) | 4.6296e-05 prot_P07148 [extracellular] + pmet_HMR_0336 [extracellular] -> nervonic acid [cytosol] | several | - | FABP1 | -
(No6) | 4.6296e-05 prot_Q01469 [extracellular] + pmet_HMR_0336 [extracellular] -> nervonic acid [cytosol] | several | - | FABP5 | -
(No7) | 4.6296e-05 prot_Q6P1M0 [extracellular] + pmet_HMR_0336 [extracellular] -> nervonic acid [cytosol] | several | - | SLC27A4 | -
(No8) | 4.6296e-05 prot_P15090 [extracellular] + pmet_HMR_0336 [extracellular] -> nervonic acid [cytosol] | several | - | FABP4 | -
(arm) | Na+ + nervonic acid -> pmet_HMR_8947 | extracellular | - | SLC27A1 or SLC27A3 or SLC27A4 | -
(No1) | 4.6296e-05 prot_Q6PCB7 [extracellular] + pmet_HMR_8947 [extracellular] -> Na+ [cytosol] + nervonic acid [cytosol] | several | - | SLC27A1 | -
(No2) | 4.6296e-05 prot_Q5K4L6 [extracellular] + pmet_HMR_8947 [extracellular] -> Na+ [cytosol] + nervonic acid [cytosol] | several | - | SLC27A3 | -
(No3) | 4.6296e-05 prot_Q6P1M0 [extracellular] + pmet_HMR_8947 [extracellular] -> Na+ [cytosol] + nervonic acid [cytosol] | several | - | SLC27A4 | -
HMR 0347 | ATP [cytosol] + H2O [cytosol] + ximenic acid [cytosol] -> ADP [cytosol] + Pi [cytosol] + ximenic acid [extracellular] | several | - | ABCA1 | -
(arm) | ximenic acid -> pmet_HMR_0344 | extracellular | - | FABP3 or SLC27A1 or CD36 or SLC27A3 or FABP1 or FABP5 or SLC27A4 or FABP4 | -
(No1) | 4.6296e-05 prot_P05413 [extracellular] + pmet_HMR_0344 [extracellular] -> ximenic acid [cytosol] | several | - | FABP3 | -
(No2) | 4.6296e-05 prot_Q6PCB7 [extracellular] + pmet_HMR_0344 [extracellular] -> ximenic acid [cytosol] | several | - | SLC27A1 | -
(No3) | 4.6296e-05 prot_P16671 [extracellular] + pmet_HMR_0344 [extracellular] -> ximenic acid [cytosol] | several | - | CD36 | -